v4.1.2 (Halion1/dFBA-Y.lipo): Starch and sucrose metabolism
Organism: Yarrowia lipolytica
19 reactions and 26 genes.

reaction | equation | compartment | EC | gene rule | PMID
alpha,alpha-trehalase | H2O + trehalose => 2 D-glucose | vacuole | 3.2.1.28 | YALI0E07744g | -
exo-1,3-beta-glucan glucohydrase | (1-3)-beta-D-glucan + H2O => D-glucose | extracellular | 3.2.1.58, 3.2.1.6 | YALI0B03564g or YALI0B17996g or YALI0F05390g | 8458852
glucan 1,4-alpha-glucosidase, vacuole | glycogen + H2O => D-glucose | vacuole | 3.2.1.3 | YALI0E05203g | 11486014
hexokinase (D-fructose:ATP) | ATP + D-fructose => ADP + D-fructose 6-phosphate + H+ | cytoplasm | 2.7.1.1 | YALI0B22308g | -
glucose-6-phosphate isomerase | D-glucose 6-phosphate <=> D-fructose 6-phosphate | cytoplasm | 5.3.1.9 | YALI0F07711g | 8435847
hexokinase (D-mannose:ATP) | ATP + D-mannose => ADP + D-mannose 6-phosphate + H+ | cytoplasm | 2.7.1.1 | YALI0B22308g | -
phosphopentomutase | alpha-D-ribose 1-phosphate <=> ribose-5-phosphate | cytoplasm | 5.4.2.2, 5.4.2.7 | YALI0E02090g or YALI0E02244g | -
sucrose hydrolyzing enxyme | H2O + sucrose => D-fructose + D-glucose | extracellular | 3.2.1.26 | YALI0E26719g | -
cellobiose glucohydrolase | H2O + cellobiose => 2 D-glucose | cytoplasm | 3.2.1.21 | YALI0F01672g or YALI0D18381g or YALI0B14289g | -
hexokinase (D-glucose:ATP) | ATP + D-glucose => ADP + D-glucose 6-phosphate + H+ | cytoplasm | 2.7.1.1, 2.7.1.2 | YALI0B22308g or YALI0E15488g | 6394965
alpha,alpha-trehalose-phosphate synthase (UDP-forming) | D-glucose 6-phosphate + UDP-D-glucose => alpha,alpha-trehalose 6-phosphate + H+ + UDP | cytoplasm | 2.4.1.15, 3.1.3.12 | YALI0E14685g and YALI0D14476g and YALI0E31086g | 21623372
trehalose-phosphatase | alpha,alpha-trehalose 6-phosphate + H2O => phosphate + trehalose | cytoplasm | 2.4.1.15, 3.1.3.12 | YALI0E14685g and YALI0D14476g and YALI0E31086g | 21623372
alpha,alpha-trehalase | H2O + trehalose => 2 D-glucose | cytoplasm | 3.2.1.28 | YALI0D15598g | 8764988
phosphoglucomutase | D-glucose 6-phosphate <=> D-glucose 1-phosphate | cytoplasm | 5.4.2.2 | YALI0E02090g | 18042468, 8119301
UTP-glucose-1-phosphate uridylyltransferase | D-glucose 1-phosphate + H+ + UTP <=> diphosphate + UDP-D-glucose | cytoplasm | 2.7.7.9 | YALI0A02310g | 7588797
1,3-beta-glucan synthase | UDP-D-glucose [cytoplasm] => (1-3)-beta-D-glucan [cell envelope] + H+ [cytoplasm] + UDP [cytoplasm] | several | 2.4.1.34 | YALI0C01411g or YALI0E21021g | 7649185
glycogen (starch) synthase | H2O + UDP-D-glucose => glycogen + H+ + UDP | cytoplasm | 2.4.1.11, 2.4.1.186 | (YALI0C21065g and YALI0F18502g) or (YALI0F08723g and YALI0F18502g) | 8900126
glucan 1,4-alpha-glucosidase | glycogen + H2O => D-glucose | cytoplasm | 2.4.1.25, 3.2.1.33 | YALI0A19074g | 11094287
glycogen phosphorylase | glycogen + phosphate => D-glucose 1-phosphate | cytoplasm | 2.4.1.1 | YALI0F04169g | -

Genes: YALI0C01411g, YALI0E21021g, YALI0E07744g, YALI0D15598g, YALI0E14685g, YALI0D14476g, YALI0E31086g, YALI0B03564g, YALI0B17996g, YALI0F05390g, YALI0A19074g, YALI0E05203g, YALI0F07711g, YALI0C21065g, YALI0F18502g, YALI0F08723g, YALI0F04169g, YALI0B22308g, YALI0E15488g, YALI0E02090g, YALI0E02244g, YALI0E26719g, YALI0A02310g, YALI0F01672g, YALI0D18381g, YALI0B14289g